Path2Models BMID000000140823: Thiamine metabolism
Organism: Hyperthermus butylicus (strain DSM 5456 / JCM 9403)
8 reactions and 7 genes.
The model assigns no subsystems; reactions are grouped by the KEGG pathway of their KEGG reaction, so a group may be only a fragment of its pathway. Arrows are two-way because the pipeline did not curate directions.

- [Enzyme]-S-sulfanylcysteine + C15813 ⇌ C15814 in the intracellular. R07461, encoded by thiI [Hbut_0566]. KEGG R07461.
- 2-Methyl-4-amino-5-hydroxymethylpyrimidine diphosphate + ADP ⇌ ATP + 4-amino-2-methyl-5-phosphonatomethylpyrimidine(2-) in the intracellular. ATP:4-amino-2-methyl-5-phosphomethylpyrimidine phosphotransferase (EC 2.7.4.7), encoded by HBUT_RS07630 [Hbut_1459]. KEGG R04509.
- H(+) + ADP + 4-amino-2-methyl-5-phosphonatomethylpyrimidine(2-) ⇌ ATP + 4-amino-5-hydroxymethyl-2-methylpyrimidine in the intracellular. ATP:4-amino-5-hydroxymethyl-2-methylpyrimidine 5-phosphotransferase (EC 2.7.1.49), encoded by HBUT_RS07630 [Hbut_1459]. KEGG R03471.
- 4-amino-5-hydroxymethyl-2-methylpyrimidine ⇌ 5-amino-1-(5-phosphonato-D-ribosyl)imidazol-3-ium in the intracellular. R03472, encoded by thiC [Hbut_0289]. KEGG R03472.
- H(+) + 2-Methyl-4-amino-5-hydroxymethylpyrimidine diphosphate + 4-methyl-5-(2-phosphonatooxyethyl)thiazole(2-) ⇌ diphosphate(3-) + thiamine(1+) monophosphate(2-) in the intracellular. 2-methyl-4-amino-5-hydroxymethylpyrimidine-diphosphate:4-methyl-5-(2-phosphoethyl)-thiazole 2-methyl-4-aminopyridine-5-methenyltransferase (EC 2.5.1.3), encoded by MetaCyc_GC56_1459_MONOMER. KEGG R03223.
- H2O + Thiamine diphosphate ⇌ H(+) + thiamine(1+) monophosphate(2-) + phosphate in the intracellular. Thiamin diphosphate phosphohydrolase (EC 3.6.1.15), encoded by HBUT_RS04720 [Hbut_0898] or HBUT_RS04160 [Hbut_0793]. KEGG R00615.
- ATP + thiamine(1+) monophosphate(2-) ⇌ ADP + Thiamine diphosphate in the intracellular. ATP:thiamin-phosphate phosphotransferase (EC 2.7.4.16), encoded by HBUT_RS04160 [Hbut_0793] or HBUT_RS04720 [Hbut_0898] or MetaCyc_GC56_793_MONOMER. KEGG R00617.
- H(+) + ADP + 4-methyl-5-(2-phosphonatooxyethyl)thiazole(2-) ⇌ ATP + 5-(2-hydroxyethyl)-4-methylthiazole in the intracellular. ATP:4-methyl-5-(2-hydroxyethyl)-thiazole 2-phosphotransferase (EC 2.7.1.50), no gene assigned. KEGG R04448.